argininebiosynthesisII(acetylcycle) in an organism or community that the file does not name
Subsystem of PlantCoreMetabolism v2.0.0 (cropsinsilico/tissue-specific-FBA-models), a genome-scale metabolic model of an organism or community that the file does not name. It holds 7 reactions.

- 0.1 aATP + 0.9 ATP + 0.1 H+ + ACETYL-GLU → 0.2 aADP + 0.8 ADP + N-ACETYL-GLUTAMYL-P in the plastid. ACETYLGLUTKIN-RXN:Acetylglutamate kinase (EC 2.7.2.8), no gene assigned.
- NADPH + N-ACETYL-GLUTAMYL-P + H+ → CPD-469 + NADP + Pi in the plastid. N-ACETYLGLUTPREDUCT-RXN:N-acetyl-γ-glutamyl-phosphate reductase (EC 1.2.1.38), no gene assigned.
- L-Glutamate + CPD-469 → N-ALPHA-ACETYLORNITHINE + 2-KETOGLUTARATE in the plastid. ACETYLORNTRANSAM-RXN:Acetylornithine aminotransferase (EC 2.6.1.11), no gene assigned.
- N-ALPHA-ACETYLORNITHINE + L-Glutamate → L-ORNITHINE + ACETYL-GLU in the plastid. GLUTAMATE-N-ACETYLTRANSFERASE-RXN:Glutamate N-acetyltransferase (EC 2.3.1.35), no gene assigned.
- L-ORNITHINE + CARBAMOYL-P ⇌ H+ + L-CITRULLINE + Pi in the plastid. ORNCARBAMTRANSFER-RXN:Ornithine carbamoyltransferase (EC 2.1.3.3), no gene assigned.
- 0.9 ATP + 0.1 aATP + L-ASPARTATE + L-CITRULLINE → 1.55 H+ + AMP + 0.45 bPPI + L-ARGININO-SUCCINATE + 0.55 PPi in the plastid. ARGSUCCINSYN-RXN:argininosuccinate synthetase (EC 6.3.4.5), no gene assigned.
- L-ARGININO-SUCCINATE → 0.07 ARG + 0.93 L-Arginine + Fumarate + 0.07 H+ in the plastid. ARGSUCCINLYA-RXN:Argininosuccinate lyase (EC 4.3.2.1), no gene assigned.